A KEGG organism pathway
Organism: Ralstonia solanacearum UY031 (Prokaryotes > Bacteria > Betaproteobacteria > Ralstonia)
The steps and any description are KEGG's general ones. This genome's genes are matched to them by orthology.
Only part of this genome's gene assignments is listed here.

[Reaction sequence 1]
(1) Acetyl-CoA + Oxaloacetate <=> Citrate. Citrate + CoA <=> Acetyl-CoA + H2O + Oxaloacetate (R00351, EC 2.3.3.1, 2.3.3.5). Catalysed by citrate synthase: gltA_2 (RSUY_22990); 2-methylcitrate synthase: prpC_1 (RSUY_23090), prpC_2 (RSUY_32930).
(2) Citrate => Isocitrate. Citrate <=> cis-Aconitate + H2O (R01325, EC 4.2.1.3). Catalysed by aconitate hydratase A / 2-methylisocitrate dehydratase: acn (RSUY_23120), citB (RSUY_35190). Then: Isocitrate <=> cis-Aconitate + H2O (R01900, EC 4.2.1.3). Catalysed by aconitate hydratase A / 2-methylisocitrate dehydratase: acn, citB. Alternatively: Citrate <=> Isocitrate (R01324, EC 4.2.1.3). Catalysed by aconitate hydratase A / 2-methylisocitrate dehydratase: acn, citB.
(3) Isocitrate => 2-Oxoglutarate. Isocitrate + NADP+ <=> Oxalosuccinate + NADPH + H+ (R01899, EC 1.1.1.42). Catalysed by isocitrate dehydrogenase: icd (RSUY_25550). Then: Oxalosuccinate <=> 2-Oxoglutarate + CO2 (R00268, EC 1.1.1.42). Catalysed by isocitrate dehydrogenase: icd. Alternatively: Isocitrate + NADP+ <=> 2-Oxoglutarate + CO2 + NADPH + H+ (R00267, EC 1.1.1.42). Catalysed by isocitrate dehydrogenase: icd.
(4) 2-Oxoglutarate + Enzyme N6-(lipoyl)lysine => [Dihydrolipoyllysine-residue succinyltransferase] S-succinyldihydrolipoyllysine. 2-Oxoglutarate + Thiamin diphosphate <=> 3-Carboxy-1-hydroxypropyl-ThPP + CO2 (R00621, EC 1.2.4.2). Catalysed by 2-oxoglutarate dehydrogenase E1 component: sucA (RSUY_17050). Then: 3-Carboxy-1-hydroxypropyl-ThPP + Enzyme N6-(lipoyl)lysine <=> [Dihydrolipoyllysine-residue succinyltransferase] S-succinyldihydrolipoyllysine + Thiamin diphosphate (R03316, EC 1.2.4.2). Catalysed by 2-oxoglutarate dehydrogenase E1 component: sucA. Alternatively: 2-Oxoglutarate + Enzyme N6-(lipoyl)lysine <=> [Dihydrolipoyllysine-residue succinyltransferase] S-succinyldihydrolipoyllysine + CO2 (R01700, EC 1.2.4.2). Catalysed by 2-oxoglutarate dehydrogenase E1 component: sucA.
(5) [Dihydrolipoyllysine-residue succinyltransferase] S-succinyldihydrolipoyllysine => Succinyl-CoA + Enzyme N6-(dihydrolipoyl)lysine. Succinyl-CoA + Enzyme N6-(dihydrolipoyl)lysine <=> CoA + [Dihydrolipoyllysine-residue succinyltransferase] S-succinyldihydrolipoyllysine (R02570, EC 2.3.1.61). Catalysed by 2-oxoglutarate dehydrogenase E2 component (dihydrolipoamide succinyltransferase): sucB (RSUY_17060).
(6) Enzyme N6-(dihydrolipoyl)lysine => Enzyme N6-(lipoyl)lysine. Enzyme N6-(dihydrolipoyl)lysine + NAD+ <=> Enzyme N6-(lipoyl)lysine + NADH + H+ (R07618, EC 1.8.1.4). Catalysed by dihydrolipoyl dehydrogenase: lpd (RSUY_17070), lpdA (RSUY_21070).
(7) Succinyl-CoA <=> Succinate. ATP + Succinate + CoA <=> ADP + Orthophosphate + Succinyl-CoA (R00405, EC 6.2.1.5). Catalysed by succinyl-CoA synthetase alpha subunit: sucD (RSUY_27010); succinyl-CoA synthetase beta subunit: RSUY_27020.
(8) Succinate <=> Fumarate. Quinone + Succinate <=> Hydroquinone + Fumarate (R02164, EC 1.3.5.1). Catalysed by succinate dehydrogenase flavoprotein subunit: sdhA (RSUY_23020); succinate dehydrogenase iron-sulfur subunit: sdhB (RSUY_23010); succinate dehydrogenase cytochrome b subunit: sdhC (RSUY_23040); succinate dehydrogenase membrane anchor subunit: sdhD (RSUY_23030).
(9) Fumarate <=> (S)-Malate. (S)-Malate <=> Fumarate + H2O (R01082, EC 4.2.1.2). Catalysed by fumarate hydratase, class I: RSUY_22650; fumarate hydratase, class II: fumC (RSUY_44410).
(10) (S)-Malate => Oxaloacetate. (S)-Malate + NAD+ <=> Oxaloacetate + NADH + H+ (R00342, EC 1.1.1.37). Catalysed by malate dehydrogenase: mdh (RSUY_23060). Alternatively: (S)-Malate + Quinone <=> Oxaloacetate + Hydroquinone (R00361, EC 1.1.5.4). Catalysed by malate dehydrogenase (quinone): mqo (RSUY_39990).

[Reaction sequence 2]
(1) Oxaloacetate + Propanoyl-CoA <=> 2-Methylcitrate. 2-Methylcitrate + CoA <=> Propanoyl-CoA + Oxaloacetate + H2O (R00931, EC 2.3.3.5). Catalysed by 2-methylcitrate synthase: prpC_1, prpC_2.
(2) 2-Methylcitrate => 2-Methyl-trans-aconitate. 2-Methylcitrate <=> 2-Methyl-trans-aconitate + H2O (R11263, EC 4.2.1.117). Catalysed by 2-methylcitrate dehydratase (2-methyl-trans-aconitate forming): acoA (RSUY_32920).
(3) 2-Methyl-trans-aconitate <=> (Z)-But-2-ene-1,2,3-tricarboxylate (R11264, EC 5.3.3.-). Catalysed by 2-methylaconitate isomerase: mii (RSUY_32910).
- Alternative to steps 2-3: 2-Methylcitrate => (Z)-But-2-ene-1,2,3-tricarboxylate. 2-Methylcitrate <=> (Z)-But-2-ene-1,2,3-tricarboxylate + H2O (R04424, EC 4.2.1.79). Catalysed by 2-methylcitrate dehydratase: prpD (RSUY_23110).
(4) (Z)-But-2-ene-1,2,3-tricarboxylate <=> (2S,3R)-3-Hydroxybutane-1,2,3-tricarboxylate. (2S,3R)-3-Hydroxybutane-1,2,3-tricarboxylate <=> (Z)-But-2-ene-1,2,3-tricarboxylate + H2O (R04425, EC 4.2.1.99). Catalysed by aconitate hydratase A / 2-methylisocitrate dehydratase: acn, citB.
(5) (2S,3R)-3-Hydroxybutane-1,2,3-tricarboxylate <=> Succinate. (2S,3R)-3-Hydroxybutane-1,2,3-tricarboxylate <=> Pyruvate + Succinate (R00409, EC 4.1.3.30). Catalysed by isocitrate/methylisocitrate lyase: icl (RSUY_17960).
(6) Succinate <=> Fumarate. Reaction R02164 (sdhA, sdhB, sdhC, sdhD), as in step 8 of reaction sequence 1.
(7) Fumarate <=> (S)-Malate. Reaction R01082 (RSUY_22650, fumC), as in step 9 of reaction sequence 1.
(8) (S)-Malate => Oxaloacetate. Reaction R00342 (mdh), as in step 10 of reaction sequence 1. Alternatively: Reaction R00361 (mqo), as in step 10 of reaction sequence 1.

[Reaction sequence 3]
(1) Acetyl-CoA + Oxaloacetate <=> Citrate. Reaction R00351 (gltA_2, prpC_1, prpC_2), as in step 1 of reaction sequence 1.
(2) Citrate => cis-Aconitate. Reaction R01325 (acn, citB), as in step 2 of reaction sequence 1.
(3) cis-Aconitate => Isocitrate. Reaction R01900 (acn, citB), as in step 2 of reaction sequence 1.
(4) Isocitrate => Glyoxylate. Isocitrate <=> Succinate + Glyoxylate (R00479, EC 4.1.3.1). Catalysed by isocitrate/methylisocitrate lyase: icl.
(5) Acetyl-CoA + Glyoxylate <=> (S)-Malate. (S)-Malate + CoA <=> Acetyl-CoA + H2O + Glyoxylate (R00472, EC 2.3.3.9). Catalysed by malate synthase: aceB (RSUY_18000).
(6) (S)-Malate <=> Oxaloacetate. Reaction R00342 (mdh), as in step 10 of reaction sequence 1.

[Reaction sequence 4 (genes listed for only part of it)]
(1) Glycerone phosphate <=> D-Glyceraldehyde 3-phosphate. Reaction R01015.
(2) D-Glyceraldehyde 3-phosphate <=> 3-Phospho-D-glyceroyl phosphate. D-Glyceraldehyde 3-phosphate + Orthophosphate + NAD+ <=> 3-Phospho-D-glyceroyl phosphate + NADH + H+ (R01061, EC 1.2.1.12). Catalysed by glyceraldehyde 3-phosphate dehydrogenase (phosphorylating): gapA (RSUY_07150).
(3) 3-Phospho-D-glyceroyl phosphate <=> 3-Phospho-D-glycerate. Reaction R01512.
(4) 3-Phospho-D-glycerate <=> 2-Phospho-D-glycerate. 2-Phospho-D-glycerate <=> 3-Phospho-D-glycerate (R01518, EC 5.4.2.11). Catalysed by 2,3-bisphosphoglycerate-dependent phosphoglycerate mutase: RSUY_29210; 2,3-bisphosphoglycerate-dependent phosphoglycerate mutase: pspA_2 (RSUY_27660).
(5) 2-Phospho-D-glycerate <=> Phosphoenolpyruvate. 2-Phospho-D-glycerate <=> Phosphoenolpyruvate + H2O (R00658, EC 4.2.1.11). Catalysed by enolase 1/2/3: RSUY_15460.
(6) Phosphoenolpyruvate => Pyruvate. ATP + Pyruvate <=> ADP + Phosphoenolpyruvate (R00200, EC 2.7.1.40). Catalysed by pyruvate kinase: ttuE (RSUY_02130), pykA (RSUY_26840).

[Reaction sequence 5 (genes listed for only part of it)]
(1) D-Fructose 6-phosphate + D-Glyceraldehyde 3-phosphate <=> D-Erythrose 4-phosphate + D-Xylulose 5-phosphate (R01067, EC 2.2.1.1). Catalysed by transketolase: tktA (RSUY_07140).
(2) D-Erythrose 4-phosphate + D-Fructose 6-phosphate <=> Sedoheptulose 7-phosphate + D-Glyceraldehyde 3-phosphate. Reaction R08575.
(3) Sedoheptulose 7-phosphate + D-Glyceraldehyde 3-phosphate <=> D-Ribose 5-phosphate + D-Xylulose 5-phosphate (R01641, EC 2.2.1.1). Catalysed by transketolase: tktA.
(4) D-Xylulose 5-phosphate <=> D-Ribulose 5-phosphate. D-Ribulose 5-phosphate <=> D-Xylulose 5-phosphate (R01529, EC 5.1.3.1). Catalysed by ribulose-phosphate 3-epimerase: rpe (RSUY_05910).
(5) D-Ribulose 5-phosphate <=> D-Ribose 5-phosphate. D-Ribose 5-phosphate <=> D-Ribulose 5-phosphate (R01056, EC 5.3.1.6). Catalysed by ribose 5-phosphate isomerase A: RSUY_16610.

[Reaction sequence 6]
(1) 3-Phospho-D-glycerate => 3-Phosphonooxypyruvate. 3-Phospho-D-glycerate + NAD+ <=> 3-Phosphonooxypyruvate + NADH + H+ (R01513, EC 1.1.1.95). Catalysed by D-3-phosphoglycerate dehydrogenase / 2-oxoglutarate reductase: RSUY_00200.
(2) 3-Phosphonooxypyruvate => O-Phospho-L-serine. O-Phospho-L-serine + 2-Oxoglutarate <=> 3-Phosphonooxypyruvate + L-Glutamate (R04173, EC 2.6.1.52). Catalysed by phosphoserine aminotransferase: serC (RSUY_11010).
(3) O-Phospho-L-serine => L-Serine. O-Phospho-L-serine + H2O <=> L-Serine + Orthophosphate (R00582, EC 3.1.3.3). Catalysed by phosphoserine phosphatase: serB (RSUY_20660).

[Reaction sequence 7 (genes listed for only part of it)]
(1) beta-D-Glucose 6-phosphate => D-Glucono-1,5-lactone 6-phosphate. Reaction R02736.
(2) D-Glucono-1,5-lactone 6-phosphate => 6-Phospho-D-gluconate. D-Glucono-1,5-lactone 6-phosphate + H2O <=> 6-Phospho-D-gluconate (R02035, EC 3.1.1.31). Catalysed by 6-phosphogluconolactonase: pgl_4 (RSUY_45400); 6-phosphogluconolactonase: pgl_2 (RSUY_31950).
(3) 6-Phospho-D-gluconate => 2-Dehydro-3-deoxy-6-phospho-D-gluconate. 6-Phospho-D-gluconate <=> 2-Dehydro-3-deoxy-6-phospho-D-gluconate + H2O (R02036, EC 4.2.1.12). Catalysed by phosphogluconate dehydratase: edd (RSUY_45420).
(4) 2-Dehydro-3-deoxy-6-phospho-D-gluconate <=> D-Glyceraldehyde 3-phosphate + Pyruvate (R05605, EC 4.1.2.14). Catalysed by 2-dehydro-3-deoxyphosphogluconate aldolase / (4S)-4-hydroxy-2-oxoglutarate aldolase: eda (RSUY_43690).

[Reaction sequence 8]
(1) Acetyl-CoA <=> Acetyl phosphate. Acetyl-CoA + Orthophosphate <=> CoA + Acetyl phosphate (R00230, EC 2.3.1.8). Catalysed by phosphate acetyltransferase: pta (RSUY_41170).
(2) Acetyl phosphate <=> Acetate. ATP + Acetate <=> ADP + Acetyl phosphate (R00315, EC 2.7.2.1). Catalysed by acetate kinase: RSUY_41180.

[Reaction sequence 9 (genes listed for only part of it)]
(1) alpha-D-Glucose => alpha-D-Glucose 6-phosphate. ATP + alpha-D-Glucose <=> ADP + alpha-D-Glucose 6-phosphate (R01786, EC 2.7.1.2). Catalysed by glucokinase: glk (RSUY_45390).
(2) alpha-D-Glucose 6-phosphate <=> D-Fructose 6-phosphate (R13199, EC 5.3.1.9). Catalysed by glucose-6-phosphate isomerase: pgi (RSUY_20360).
(3) D-Fructose 6-phosphate => D-Fructose 1,6-bisphosphate. Reaction R00756 or R05805.
(4) D-Fructose 1,6-bisphosphate <=> Glycerone phosphate + D-Glyceraldehyde 3-phosphate. Reaction R01068.
(5) Glycerone phosphate <=> D-Glyceraldehyde 3-phosphate. Reaction R01015.
(6) D-Glyceraldehyde 3-phosphate <=> 3-Phospho-D-glyceroyl phosphate. Reaction R01061 (gapA), as in step 2 of reaction sequence 4.
(7) 3-Phospho-D-glyceroyl phosphate <=> 3-Phospho-D-glycerate. Reaction R01512.
(8) 3-Phospho-D-glycerate <=> 2-Phospho-D-glycerate. Reaction R01518 (RSUY_29210, pspA_2), as in step 4 of reaction sequence 4.
(9) 2-Phospho-D-glycerate <=> Phosphoenolpyruvate. Reaction R00658 (RSUY_15460), as in step 5 of reaction sequence 4.
(10) Phosphoenolpyruvate => Pyruvate. Reaction R00200 (ttuE, pykA), as in step 6 of reaction sequence 4.

[Reaction sequence 10 (genes listed for only part of it)]
(1) Glycine + Lipoylprotein => [Protein]-S8-aminomethyldihydrolipoyllysine + CO2. Reaction R03425.
(2) [Protein]-S8-aminomethyldihydrolipoyllysine + Tetrahydrofolate <=> Dihydrolipoylprotein + 5,10-Methylenetetrahydrofolate + Ammonia (R04125, EC 2.1.2.10). Catalysed by glycine cleavage system T protein (aminomethyltransferase): gcvT (RSUY_02010).
(3) Dihydrolipoylprotein => Lipoylprotein. Dihydrolipoylprotein + NAD+ <=> Lipoylprotein + NADH + H+ (R03815, EC 1.8.1.4). Catalysed by dihydrolipoyl dehydrogenase: lpd, lpdA.
(4) From the substrate of step 2: Glycine + Tetrahydrofolate => Ammonia + 5,10-Methylenetetrahydrofolate. Glycine + Tetrahydrofolate + NAD+ <=> 5,10-Methylenetetrahydrofolate + Ammonia + CO2 + NADH + H+ (R01221, EC 1.4.1.27). Catalysed by dihydrolipoyl dehydrogenase: lpd, lpdA; glycine cleavage system T protein (aminomethyltransferase): gcvT.

[Reaction sequence 11 (genes listed for only part of it)]
(1) Phosphoenolpyruvate => Oxaloacetate. Orthophosphate + Oxaloacetate <=> H2O + Phosphoenolpyruvate + CO2 (R00345, EC 4.1.1.31). Catalysed by phosphoenolpyruvate carboxylase: RSUY_24410.
(2) Oxaloacetate <=> (S)-Malate. Reaction R00343.
(3) (S)-Malate <=> Pyruvate + CO2. (S)-Malate + NADP+ <=> Pyruvate + CO2 + NADPH + H+ (R00216, EC 1.1.1.40). Catalysed by malate dehydrogenase (oxaloacetate-decarboxylating)(NADP+): maeB_1 (RSUY_07080), maeB_2 (RSUY_13130).
(4) Pyruvate => Phosphoenolpyruvate. Reaction R00206.

[Further reactions]
- Acetyl-CoA => Malonyl-CoA. ATP + Acetyl-CoA + HCO3- <=> ADP + Orthophosphate + Malonyl-CoA (R00742, EC 6.4.1.2). Catalysed by acetyl-CoA carboxylase, biotin carboxylase subunit: accC_1 (RSUY_06890), accC_2 (RSUY_41010); acetyl-CoA carboxylase carboxyl transferase subunit alpha: RSUY_15880; acetyl-CoA carboxylase carboxyl transferase subunit beta: RSUY_22870; acetyl-CoA carboxylase biotin carboxyl carrier protein: accB_1 (RSUY_06900), accB_2 (RSUY_41000), RSUY_41040.
- (S)-3-Hydroxybutanoyl-CoA <=> Acetoacetyl-CoA. (S)-3-Hydroxybutanoyl-CoA + NAD+ <=> Acetoacetyl-CoA + NADH + H+ (R01975, EC 1.1.1.35). Catalysed by 3-hydroxyacyl-CoA dehydrogenase: RSUY_19520, fadN (RSUY_27950).
- Acetoacetyl-CoA <=> Acetyl-CoA. 2 Acetyl-CoA <=> CoA + Acetoacetyl-CoA (R00238, EC 2.3.1.16, 2.3.1.9). Catalysed by acetyl-CoA C-acetyltransferase: fadA_1 (RSUY_19540), bktB (RSUY_20700), phbA (RSUY_20750), fadI (RSUY_27230), thlA (RSUY_30060).
- Pyruvate => Phosphoenolpyruvate. ATP + Pyruvate + H2O <=> AMP + Phosphoenolpyruvate + Orthophosphate (R00199, EC 2.7.9.2). Catalysed by pyruvate, water dikinase: ppsA_1 (RSUY_18620).
- Acetoacetyl-CoA <=> (R)-3-Hydroxybutanoyl-CoA. (R)-3-Hydroxybutanoyl-CoA + NADP+ <=> Acetoacetyl-CoA + NADPH + H+ (R01977, EC 1.1.1.36). Catalysed by acetoacetyl-CoA reductase: phbB_1 (RSUY_20740), phbB_2 (RSUY_25960).
- D-Fructose 1,6-bisphosphate => D-Fructose 6-phosphate. D-Fructose 1,6-bisphosphate + H2O <=> D-Fructose 6-phosphate + Orthophosphate (R00762, EC 3.1.3.11). Catalysed by fructose-1,6-bisphosphatase I: fbp_2 (RSUY_13100).
- Hydrogen peroxide => Oxygen. 2 Hydrogen peroxide <=> Oxygen + 2 H2O (R00009, EC 1.11.1.6). Catalysed by catalase: katB (RSUY_45660).
- D-Glycerate => 2-Phospho-D-glycerate. D-Glycerate + ATP <=> 2-Phospho-D-glycerate + ADP (R08572, EC 2.7.1.165). Catalysed by glycerate 2-kinase: ttuD_1 (RSUY_02140), ttuD_2 (RSUY_27820).
- Acetate => Acetyl-CoA. ATP + Acetate + CoA <=> AMP + Diphosphate + Acetyl-CoA (R00235, EC 6.2.1.1). Catalysed by acetyl-CoA synthetase: RSUY_22620, acsA_1 (RSUY_38620), acsA_2 (RSUY_45090).
- 5,10-Methylenetetrahydrofolate => 5-Methyltetrahydrofolate. 5-Methyltetrahydrofolate + NAD+ <=> 5,10-Methylenetetrahydrofolate + NADH + H+ (R07168, EC 1.5.1.54). Catalysed by methylenetetrahydrofolate reductase (NADH): metF (RSUY_31510).
- Propanoyl-CoA => Propenoyl-CoA. Electron-transferring flavoprotein + Propanoyl-CoA <=> Reduced electron-transferring flavoprotein + Propenoyl-CoA (R04432, EC 1.3.8.1). Catalysed by butyryl-CoA dehydrogenase: mmgC_3 (RSUY_30080).
- 3-Oxopropanoate => Acetyl-CoA. 3-Oxopropanoate + CoA + NAD+ <=> Acetyl-CoA + CO2 + NADH + H+ (R00705, EC 1.2.1.18, 1.2.1.27). Catalysed by malonate-semialdehyde dehydrogenase (acetylating) / methylmalonate-semialdehyde dehydrogenase: mmsA (RSUY_38610), bauC (RSUY_42520).
- 3-Oxopropanoate => Acetyl-CoA. 3-Oxopropanoate + CoA + NADP+ <=> Acetyl-CoA + CO2 + NADPH + H+ (R00706, EC 1.2.1.18). Catalysed by malonate-semialdehyde dehydrogenase (acetylating) / methylmalonate-semialdehyde dehydrogenase: mmsA, bauC.
- 2-Dehydro-3-deoxy-D-gluconate => 2-Dehydro-3-deoxy-6-phospho-D-gluconate. ATP + 2-Dehydro-3-deoxy-D-gluconate <=> ADP + 2-Dehydro-3-deoxy-6-phospho-D-gluconate (R01541, EC 2.7.1.45). Catalysed by 2-dehydro-3-deoxygluconokinase: kdgK_2 (RSUY_43630).
- L-Serine => O-Acetyl-L-serine. L-Serine + Acetyl-CoA <=> O-Acetyl-L-serine + CoA (R00586, EC 2.3.1.30). Catalysed by serine O-acetyltransferase: cysE (RSUY_15810).
- 2-Oxoglutarate <=> L-Glutamate. L-Glutamate + NADP+ + H2O <=> 2-Oxoglutarate + Ammonia + NADPH + H+ (R00248, EC 1.4.1.3). Catalysed by glutamate dehydrogenase (NAD(P)+): gdhA (RSUY_27890).
- Pyruvate => Acetyl-CoA. Pyruvate + CoA + NAD+ <=> Acetyl-CoA + CO2 + NADH + H+ (R00209, EC 1.2.1.104). Catalysed by pyruvate dehydrogenase E1 component: aceE (RSUY_21100); dihydrolipoyl dehydrogenase: lpd, lpdA; pyruvate dehydrogenase E2 component (dihydrolipoyllysine-residue acetyltransferase): aceF (RSUY_21090).
- Succinate semialdehyde <=> 4-Hydroxybutanoic acid. 4-Hydroxybutanoic acid + NAD+ <=> Succinate semialdehyde + NADH + H+ (R01644, EC 1.1.1.61). Catalysed by 4-hydroxybutyrate dehydrogenase: dhaT_1 (RSUY_19640), dhaT_2 (RSUY_45330).
- Butanoyl-CoA => Crotonoyl-CoA. Butanoyl-CoA + FAD <=> FADH2 + Crotonoyl-CoA (R01175, EC 1.3.8.1). Catalysed by butyryl-CoA dehydrogenase: mmgC_3.
- (S)-3-Hydroxybutanoyl-CoA <=> Acetoacetyl-CoA. (S)-3-Hydroxybutanoyl-CoA + NADP+ <=> Acetoacetyl-CoA + NADPH + H+ (R01976, EC 1.1.1.157). Catalysed by 3-hydroxybutyryl-CoA dehydrogenase: paaH (RSUY_23220), hbd (RSUY_30400).
- 2-Oxoglutarate => Succinyl-CoA. 2-Oxoglutarate + CoA + NAD+ <=> Succinyl-CoA + CO2 + NADH + H+ (R08549, EC 1.2.1.105). Catalysed by 2-oxoglutarate dehydrogenase E1 component: sucA; dihydrolipoyl dehydrogenase: lpd, lpdA; 2-oxoglutarate dehydrogenase E2 component (dihydrolipoamide succinyltransferase): sucB.
- alpha-D-Glucose 6-phosphate <=> beta-D-Fructose 6-phosphate (R02740, EC 5.3.1.9). Catalysed by glucose-6-phosphate isomerase: pgi.
- L-Serine => Ammonia + Pyruvate. L-Serine <=> Pyruvate + Ammonia (R00220, EC 4.3.1.17, 4.3.1.19). Catalysed by L-serine dehydratase: sdaA (RSUY_01980); threonine dehydratase: ilvA (RSUY_28200).
- Formate => CO2. Formate + NAD+ <=> H+ + CO2 + NADH (R00519, EC 1.17.1.9). Catalysed by formate dehydrogenase iron-sulfur subunit: fdhB1 (RSUY_24560); formate dehydrogenase subunit gamma: fdoI (RSUY_24540).
- Dimethylamine => Methylamine. Dimethylamine + H2O + Electron-transferring flavoprotein <=> Methylamine + Formaldehyde + Reduced electron-transferring flavoprotein (R01588, EC 1.5.8.1). Catalysed by dimethylamine/trimethylamine dehydrogenase: tmd (RSUY_38890).
- Trimethylamine => Dimethylamine. Trimethylamine + H2O + Electron-transferring flavoprotein <=> Dimethylamine + Formaldehyde + Reduced electron-transferring flavoprotein (R02511, EC 1.5.8.2). Catalysed by dimethylamine/trimethylamine dehydrogenase: tmd.
- D-Gluconic acid => 6-Phospho-D-gluconate. ATP + D-Gluconic acid <=> ADP + 6-Phospho-D-gluconate (R01737, EC 2.7.1.12). Catalysed by gluconokinase: gntK_1 (RSUY_28290), gntK_2 (RSUY_40950).
- Formaldehyde => Formate. S-Formylglutathione + H2O <=> Formate + Glutathione (R00527, EC 3.1.2.12). Catalysed by S-formylglutathione hydrolase: fghA (RSUY_26480).
- Formaldehyde => Formate. S-(Hydroxymethyl)glutathione + NAD+ <=> S-Formylglutathione + NADH + H+ (R06983, EC 1.1.1.284). Catalysed by S-(hydroxymethyl)glutathione dehydrogenase / alcohol dehydrogenase: flhA (RSUY_26470).

Name of this pathway: Carbon metabolism - Ralstonia solanacearum UY031
KEGG pathway rsy01200
Class: Pathway map

[Modules complete in this genome]
- Serine biosynthesis, glycerate-3P => serine (M00020)
- Citrate cycle, first carbon oxidation, oxaloacetate => 2-oxoglutarate (M00010)
- Citrate cycle, second carbon oxidation, 2-oxoglutarate => oxaloacetate (M00011)
- Glyoxylate cycle (M00012)
- Glycolysis, core module involving three-carbon compounds (M00002)
- Pentose phosphate pathway, non-oxidative phase, fructose-6P => ribose-5P (M00007)
- Entner-Doudoroff pathway, glucose-6P => glyceraldehyde-3P + pyruvate (M00008)
- Citrate cycle (TCA cycle, Krebs cycle) (M00009)
- Phosphate acetyltransferase-acetate kinase pathway, acetyl-CoA => acetate (M00579)
- CAM (Crassulacean acid metabolism), dark (M00168)
- Pyruvate oxidation, pyruvate => acetyl-CoA (M00307)
- Methylcitrate cycle (M00982)
